Cysteine and methionine metabolism in an organism or community that the file does not name
Subsystem of MAG001 (azddzasw/eletromics_project_data), a genome-scale metabolic model of an organism or community that the file does not name. It holds 18 reactions and 23 genes.
The model file names no subsystems; reactions are grouped by the subsystem or pathway that their identifiers have in BiGG, VMH, KEGG or MetaCyc, so a group may be only a fragment of its pathway.

1. O3-acetyl-L-serine:hydrogen-sulfide 2-amino-2-carboxyethyltransferase, EC 2.5.1.47, 2.5.1.65
   H2S + O-Acetyl-L-serine → Acetate + L-Cysteine  (cytosol)
   Genes: MAG001_12_27

2. O-Acetyl-L-homoserine succinate-lyase (adding cysteine), EC 2.5.1.48
   L-Cysteine + O-Acetyl-L-homoserine ⇌ Acetate + H+ + Cystathionine  (cytosol)
   Genes: MAG001_12_32

3. RXN-721
   L-Cysteine + O-Acetyl-L-homoserine ⇌ Acetate + H+ + (2R)-2-azaniumyl-4-{[(2R)-2-azaniumyl-2-carboxylatoethyl]sulfanyl}butanoate  (cytosol)
   Genes: MAG001_12_32

4. O-Succinyl-L-homoserine succinate-lyase (adding cysteine), EC 2.5.1.48, 4.2.99.9
   L-Cysteine + O-Succinyl-L-homoserine ⇌ Succinate + H+ + (2R)-2-azaniumyl-4-{[(2R)-2-azaniumyl-2-carboxylatoethyl]sulfanyl}butanoate  (cytosol)
   Genes: MAG001_12_32 or MAG001_12_17

5. L-Cysteine:2-oxoglutarate aminotransferase, EC 2.6.1.1, 2.6.1.3
   2-Oxoglutarate + L-Cysteine ⇌ L-Glutamate + Mercaptopyruvate  (cytosol)
   Genes: MAG001_11_25 or MAG001_2_165 or MAG001_5_182 or MAG001_23_22 or MAG001_12_9 or MAG001_2_213 or MAG001_14_22 or MAG001_3_255 or MAG001_7_128 or MAG001_1_265

6. Acetyl-CoA:L-homoserine O-acetyltransferase, EC 2.3.1.31
   Acetyl-CoA + L-Homoserine → CoA + O-Acetyl-L-homoserine  (cytosol)
   Genes: MAG001_12_19

7. O-acetyl-L-homoserine acetate-lyase (L-homocysteine forming)
   H2S2O3 + O-Acetyl-L-homoserine + trdrd → Acetate + H+ + Sulfite + Homocysteine + trdox  (cytosol)
   Genes: MAG001_12_17

8. 5-Methyltetrahydrofolate:L-homocysteine S-methyltransferase, EC 2.1.1.13
   Homocysteine + 5-Methyltetrahydrofolate ⇌ L-Methionine + Tetrahydrofolate  (cytosol)
   Genes: MAG001_10_34 or MAG001_10_33

9. ATP:L-methionine S-adenosyltransferase, EC 2.5.1.6
   H2O + ATP + L-Methionine → Phosphate + PPi + S-Adenosyl-L-methionine + H+  (cytosol)
   Genes: MAG001_1_217

10. S-adenosyl-L-methionine carboxy-lyase [(5-deoxy-5-adenosyl)(3-aminopropyl)methylsulfonium-forming], EC 4.1.1.50
   S-Adenosyl-L-methionine + H+ → CO2 + S-Adenosylmethioninamine  (cytosol)
   Genes: MAG001_3_82

11. S-Adenosylmethioninamine:putrescine 3-aminopropyltransferase, EC 2.5.1.16
   Putrescine + S-Adenosylmethioninamine → H+ + 5-Methylthioadenosine + Spermidine  (cytosol)
   Genes: MAG001_6_77

12. S-methyl-5'-thioadenosine:phosphate S-methyl-5-thio-alpha-D-ribosyl-transferase, EC 2.4.2.28
   Phosphate + 5-Methylthioadenosine ⇌ Adenine + methylthioribose-1-phosphate  (cytosol)
   Genes: MAG001_1_261

13. 5-Methylthio-5-deoxy-D-ribose-1-phosphate ketol-isomerase, EC 5.3.1.23
   methylthioribose-1-phosphate ⇌ methylthioribulose-1-phosphate  (cytosol)
   Genes: MAG001_1_262

14. S-Adenosyl-L-homocysteine hydrolase, EC 3.3.1.1
   H2O + S-Adenosyl-homocysteine ⇌ Homocysteine + Adenosine  (cytosol)
   Genes: MAG001_1_263

15. O-acetyl-L-homoserine:hydrogen sulfide S-(3-amino-3-carboxypropyl)transferase, EC 2.5.1.49, 4.2.99.10
   H2S + O-Acetyl-L-homoserine → Acetate + Homocysteine  (cytosol)
   Genes: MAG001_12_17

16. Succinyl-CoA:L-homoserine O-succinyltransferase, EC 2.3.1.46
   Succinyl-CoA + L-Homoserine → CoA + O-Succinyl-L-homoserine  (cytosol)
   Genes: MAG001_6_102

17. O4-succinyl-L-homoserine:hydrogen sulfide S-(3-amino-3-carboxypropyl)transferase, EC 2.5.1.-, 2.5.1.48
   H2S + O-Succinyl-L-homoserine → Succinate + Homocysteine  (cytosol)
   Genes: MAG001_12_32 or MAG001_12_17

18. O-Succinyl-L-homoserine succinate-lyase (deaminating; 2-oxobutanoate-forming), EC 2.5.1.48, 4.3.1.-
   H2O + O-Succinyl-L-homoserine → NH3 + Succinate + H+ + 2-Oxobutyrate  (cytosol)
   Genes: MAG001_12_32

Genes: MAG001_12_27, MAG001_1_262, MAG001_1_261, MAG001_12_32, MAG001_12_17, MAG001_1_217, MAG001_11_25, MAG001_2_165, MAG001_5_182, MAG001_23_22, MAG001_12_9, MAG001_2_213, MAG001_14_22, MAG001_3_255, MAG001_7_128, MAG001_1_265, MAG001_12_19, MAG001_10_34, MAG001_10_33, MAG001_6_77, MAG001_1_263, MAG001_6_102, MAG001_3_82